Terpenoid backbone biosynthesis in Haemophilus influenzae
Subsystem of 727.972 (emmamglass/Bacterial_Pathogens_GENRE_Database), a genome-scale metabolic model of Haemophilus influenzae. It holds 11 reactions and 10 genes.
The model file names no subsystems; reactions are grouped by the subsystem or pathway that their identifiers have in BiGG, VMH, KEGG or MetaCyc, so a group may be only a fragment of its pathway.
Identifiers like apal:BN85403330 are KEGG genes, often of other species, which seem to stand in for this genome's matching genes.

1. CAAX protease, EC 3.4.22.-, 3.4.24.84
   S-Farnesyl protein + H2O <-> Peptide + Protein C-terminal S-farnesyl-L-cysteine  (cytosol)
   Genes: apal:BN85403330

2. Cdp-Me Kinase, EC 2.7.1.148
   4--cytidine5-diphospho-2-C-methyl-D-erythritol + ATP <-> 2-phospho-4--cytidine5-diphospho-2-C-methyl-D-erythritol + ADP + H+  (cytosol)
   Genes: hif:HIBPF_10090

3. 1-Deoxy-D-xylulose-5-phosphate isomeroreductase, EC 1.1.1.267
   2-C-methyl-D-erythritol4-phosphate + NADP <-> NADPH + H+ + 1-deoxy-D-xylulose5-phosphate  (cytosol)
   Genes: hiz:R2866_1586

4. 2-C-methyl-D-erythritol 2,4-cyclodiphosphate synthase, EC 4.6.1.12
   2-C-methyl-D-erythritol2-4-cyclodiphosphate + CMP -> 2-phospho-4--cytidine5-diphospho-2-C-methyl-D-erythritol  (cytosol)
   Genes: hin:HI0671

5. (E)-4-hydroxy-3-methylbut-2-en-1-yl-diphosphate:oxidized ferredoxin, EC 1.17.7.1
   2 H+ + 2-C-methyl-D-erythritol2-4-cyclodiphosphate + 2 Reducedferredoxin <-> H2O + 1-Hydroxy-2-methyl-2-butenyl 4-diphosphate + 2 Oxidizedferredoxin  (cytosol)
   Genes: hif:HIBPF_03150

6. (E)-4-hydroxy-3-methylbut-2-en-1-yl diphosphate reductase, EC 1.17.1.2
   1-Hydroxy-2-methyl-2-butenyl 4-diphosphate + NADH + H+ -> DMAPP + H2O + NAD  (cytosol)
   Genes: hip:CGSHiEE_06935 or sth:STH1670

7. (2E,6E)-farnesyl diphosphate synthetase, EC 2.5.1.1
   Isopentenyldiphosphate + DMAPP -> PPi + H+ + Geranyldiphosphate  (cytosol)
   Genes: hif:HIBPF_07870

8. (2E,6E)-farnesyl diphosphate synthase, EC 2.5.1.10
   Geranyldiphosphate + Isopentenyldiphosphate -> Farnesyldiphosphate + PPi + H+  (cytosol)
   Genes: hif:HIBPF_07870

9. (2E,6E)-Farnesyl-Diphosphate:Isopentenyl-Diphosphate Farnesyltranstransferase (Adding 5 Isopentenyl Units), EC 2.5.1.90
   5 Isopentenyldiphosphate + Farnesyldiphosphate -> 5 PPi + 5 H+ + Farnesylfarnesylgeraniol  (cytosol)
   Genes: hit:NTHI1044

10. (E)-4-hydroxy-3-methylbut-2-en-1-yl diphosphate reductase, EC 1.17.1.2
   NADPH + H+ + 1-Hydroxy-2-methyl-2-butenyl 4-diphosphate -> Isopentenyldiphosphate + H2O + NADP  (cytosol)
   Genes: hip:CGSHiEE_06935 or sth:STH1670

11. Di-Trans,Poly-Cis-Decaprenyl-Diphosphate:Isopentenyl-Diphosphate, EC 2.5.1.31
   trans,trans,cis-Geranylgeranyl diphosphate + 7 Isopentenyldiphosphate -> 7 PPi + 7 H+ + Bactoprenyl diphosphate  (cytosol)
   Genes: hin:HI0920